One subsystem of ecModel (SysBioChalmers/EnzymeConstrained_humanModels), a genome-scale metabolic model of Homo sapiens: 8210 reactions and 635 genes (part 19 of 33).

4407. (reversible)
   NH3 [extracellular] → NH3 [cytosol]
   Genes: RHAG

4408. (reversible)
   H2O [extracellular] → H2O [cytosol]
   Genes: AQP6 or SLC5A1 or AQP8 or AQP10 or AQP5 or AQP7 or AQP3 or AQP2 or AQP4 or AQP1 or AQP7B

4409. (reversible)
   O2 [extracellular] → O2 [cytosol]

4410. (reversible)
   CO2 [extracellular] → CO2 [cytosol]

4411. (reversible)
   NH4+ [extracellular] → NH4+ [cytosol]
   Genes: RHAG

4412. (reversible)
   ATP [extracellular] → ATP [cytosol]

4413. (reversible)
   H2O2 [extracellular] → H2O2 [cytosol]

4414. (reversible)
   H2O2 [mitochondria] → H2O2 [cytosol]

4415. (reversible)
   NH3 [mitochondria] → NH3 [cytosol]

4416. (reversible)
   H2O [mitochondria] → H2O [cytosol]
   Genes: AQP8

4417. (reversible)
   O2 [mitochondria] → O2 [cytosol]

4418. (reversible)
   CoA [mitochondria] → CoA [cytosol]
   Genes: SLC25A16

4419. (reversible)
   CO2 [mitochondria] → CO2 [cytosol]

4420. (reversible)
   NH4+ [mitochondria] → NH4+ [cytosol]
   Genes: RHAG or RHBG or RHCG

4421. (reversible)
   ADP [mitochondria] + ATP [cytosol] → ADP [cytosol] + ATP [mitochondria]
   Genes: SLC25A5 or SLC25A4 or ENSG00000169100

4422. (reversible)
   FAD [cytosol] + FADH2 [mitochondria] → FAD [mitochondria] + FADH2 [cytosol]

4423. (reversible)
   SAH [mitochondria] + SAM [cytosol] → SAH [cytosol] + SAM [mitochondria]
   Genes: SLC25A26 or ENSG00000282739

4424. (reversible)
   H2O2 [peroxisome] → H2O2 [cytosol]

4425. (reversible)
   H2O [peroxisome] → H2O [cytosol]

4426. (reversible)
   O2 [peroxisome] → O2 [cytosol]

4427. (reversible)
   CoA [peroxisome] → CoA [cytosol]

4428. (reversible)
   CO2 [peroxisome] → CO2 [cytosol]

4429. (reversible)
   H+ [peroxisome] + Pi [peroxisome] → H+ [cytosol] + Pi [cytosol]

4430. (reversible)
   PPi [peroxisome] → PPi [cytosol]

4431. (reversible)
   Na+ [peroxisome] → Na+ [cytosol]

4432. (reversible)
   ADP [peroxisome] → ADP [cytosol]

4433. (reversible)
   AMP [peroxisome] → AMP [cytosol]

4434. (reversible)
   ATP [peroxisome] → ATP [cytosol]

4435. (reversible)
   FADH2 [peroxisome] → FADH2 [cytosol]

4436. (reversible)
   FAD [peroxisome] → FAD [cytosol]

4437. (reversible)
   NH3 [peroxisome] → NH3 [cytosol]

4438. (reversible)
   H+ [nucleus] → H+ [cytosol]

4439. (reversible)
   NH3 [nucleus] → NH3 [cytosol]

4440. (reversible)
   H2O [nucleus] → H2O [cytosol]

4441. (reversible)
   O2 [nucleus] → O2 [cytosol]

4442. (reversible)
   CoA [nucleus] → CoA [cytosol]

4443. (reversible)
   PPi [nucleus] → PPi [cytosol]

4444. (reversible)
   AMP [nucleus] → AMP [cytosol]

4445. (reversible)
   H2O2 [nucleus] → H2O2 [cytosol]

4446. (reversible)
   Pi [nucleus] → Pi [cytosol]

4447. (reversible)
   SAM [nucleus] → SAM [cytosol]

4448. (reversible)
   SAH [nucleus] → SAH [cytosol]

4449. (reversible)
   NAD+ [nucleus] → NAD+ [cytosol]

4450. (reversible)
   ATP [nucleus] → ATP [cytosol]

4451. (reversible)
   GTP [nucleus] → GTP [cytosol]

4452. (reversible)
   O2 [lysosome] → O2 [cytosol]

4453. (reversible)
   AMP [lysosome] → AMP [cytosol]

4454. (reversible)
   CMP [lysosome] → CMP [cytosol]

4455. (reversible)
   CoA [lysosome] → CoA [cytosol]

4456. (reversible)
   H2O2 [lysosome] → H2O2 [cytosol]

4457. (reversible)
   UDP [lysosome] → UDP [cytosol]

4458. (reversible)
   CMP [Golgi apparatus] → CMP [cytosol]

4459. (reversible)
   CoA [Golgi apparatus] → CoA [cytosol]

4460. (reversible)
   H2O [Golgi apparatus] → H2O [cytosol]

4461. (reversible)
   O2 [Golgi apparatus] → O2 [cytosol]

4462. (reversible)
   ATP [Golgi apparatus] → ATP [cytosol]
   Genes: ARCN1 or COPE or COPA or COPB1 or COPG2 or COPG1 or COPB2

4463. (reversible)
   H+ [Golgi apparatus] + K+ [cytosol] → H+ [cytosol] + K+ [Golgi apparatus]
   Genes: SLC9A7 or SLC9A8

4464. (reversible)
   H+ [Golgi apparatus] + Na+ [cytosol] → H+ [cytosol] + Na+ [Golgi apparatus]
   Genes: SLC9A7 or SLC9A8

4465. (reversible)
   GDP [Golgi apparatus] + H+ [Golgi apparatus] → GDP [cytosol] + H+ [cytosol]
   Genes: KPNA6 or XPO7 or XPO6

4466. (reversible)
   H+ [Golgi apparatus] → H+ [cytosol]

4467. (reversible)
   CO2 [Golgi apparatus] → CO2 [cytosol]

4468. (reversible)
   AMP [cytosol] → AMP [Golgi apparatus]

4469. (reversible)
   AMP [endoplasmic reticulum] + ATP [cytosol] → AMP [cytosol] + ATP [endoplasmic reticulum]

4470. (reversible)
   H2O [endoplasmic reticulum] → H2O [cytosol]

4471. (reversible)
   O2 [endoplasmic reticulum] → O2 [cytosol]

4472. (reversible)
   CoA [endoplasmic reticulum] → CoA [cytosol]

4473. (reversible)
   CO2 [endoplasmic reticulum] → CO2 [cytosol]

4474. (reversible)
   CMP [endoplasmic reticulum] → CMP [cytosol]

4475. (reversible)
   H+ [endoplasmic reticulum] + Pi [endoplasmic reticulum] → H+ [cytosol] + Pi [cytosol]
   Genes: SLC17A7 or SLC17A3

4476. (reversible)
   PPi [endoplasmic reticulum] → PPi [cytosol]

4477. (reversible)
   Na+ [endoplasmic reticulum] + Pi [endoplasmic reticulum] → Na+ [cytosol] + Pi [cytosol]

4478. (reversible)
   Pi [cytosol] + PPi [endoplasmic reticulum] → Pi [endoplasmic reticulum] + PPi [cytosol]

4479. (reversible)
   SAM [endoplasmic reticulum] → SAM [cytosol]

4480. (reversible)
   SAH [endoplasmic reticulum] → SAH [cytosol]

4481. (reversible)
   AMP [endoplasmic reticulum] → AMP [cytosol]

4482. CO2 Nuclear Transport via Diffusion (reversible)
   CO2 [cytosol] → CO2 [nucleus]

4483. Transport of Guanosine-5'-Diphosphate  (reversible), EC 2.1.2.10
   GDP [Golgi apparatus] → GDP [cytosol]

4484. H Transporter, Endoplasmic Reticulum (reversible)
   H+ [endoplasmic reticulum] → H+ [cytosol]

4485. H Transporter, Peroxisome (reversible)
   H+ [peroxisome] → H+ [cytosol]

4486. Sodium Transport (Uniport) (reversible)
   Na+ [cytosol] → Na+ [extracellular]
   Genes: SLC5A1 or SLC5A5 or SLC5A3

4487. Sodium/Ammonium Proton Antiporter (reversible)
   Na+ [extracellular] + NH4+ [cytosol] → Na+ [cytosol] + NH4+ [extracellular]
   Genes: SLC9A3 or SLC9A1 or SLC9A2 or ENSG00000281861

4488. Transport of Ammonium ion via Proton Antiport (reversible), EC 2.7.4.6
   H+ [cytosol] + NH4+ [extracellular] → H+ [extracellular] + NH4+ [cytosol]
   Genes: RHAG or RHBG

4489. Transport of Ammonium ion, Nuclear  (reversible)
   NH4+ [nucleus] → NH4+ [cytosol]

4490. Transport of Ammonium ion, Peroxisomal  (reversible), EC 2.7.4.6
   NH4+ [peroxisome] → NH4+ [cytosol]

4491. Phosphate Transport, Endoplasmic Reticulum (reversible)
   Pi [cytosol] → Pi [endoplasmic reticulum]
   Genes: SLC37A4 or ENSG00000281500

4492. Phosphate Transporter, Peroxisome (reversible), EC 2.4.1.198
   Pi [peroxisome] → Pi [cytosol]

4493. Phosphate Transport In/Out via Na+ Symporter (reversible)
   1.5 Na+ [cytosol] + Pi [cytosol] → 1.5 Na+ [extracellular] + Pi [extracellular]
   Genes: SLC20A1 or SLC20A2

4494. Diffusion of S-Adenosyl-L-Homocysteine (reversible)
   SAH [cytosol] → SAH [mitochondria]

4495. Transport of Q10 (reversible)
   ubiquinone [cytosol] → ubiquinone [extracellular]

4496. K Transport (reversible)
   H+ [extracellular] + K+ [cytosol] → H+ [cytosol] + K+ [extracellular]

4497. Transport of NAD into Mitochondria (reversible)
   NAD+ [mitochondria] → NAD+ [cytosol]

4498. Diphopshate Transporter, Mitochondrial (reversible)
   PPi [mitochondria] → PPi [cytosol]

4499. Transport of Ubiquinol into Lymph (reversible)
   ubiquinol [extracellular] → ubiquinol [cytosol]

4500. Transport of Ubiquinol into Cytosol (reversible)
   ubiquinol [cytosol] → ubiquinol [mitochondria]

4501. Transport of Ubiquinone into Mitochondria (reversible)
   ubiquinone [mitochondria] → ubiquinone [cytosol]

4502. Transport of S-Adenosyl-L-Homocysteine (reversible)
   SAH [cytosol] → SAH [extracellular]

4503. Transport of S-Adenosyl-L-Methionine, Paracellular Transport (reversible), EC 3.1.1.4
   SAM [extracellular] → SAM [cytosol]

4504. Proton Diffusion (reversible)
   H+ [cytosol] → H+ [extracellular]

4505. Ammonia Er Transport, Diffusion (reversible)
   NH4+ [endoplasmic reticulum] → NH4+ [cytosol]

4506. (arm)
   cholate → pmet_HMR_1665  (peroxisome)
   Genes: SLC27A5 or SLC27A2

4507. (No1)
   0.00017815 prot_Q9Y2P5 [extracellular] + pmet_HMR_1665 [peroxisome] → cholate [cytosol]
   Genes: SLC27A5

4508. (No2)
   0.00023148 prot_O14975 [extracellular] + pmet_HMR_1665 [peroxisome] → cholate [cytosol]
   Genes: SLC27A2

4509. (arm)
   cholate → pmet_HMR_1666  (mitochondria)
   Genes: SLC27A5 or SLC27A2

4510. (No1)
   0.00017815 prot_Q9Y2P5 [extracellular] + pmet_HMR_1666 [mitochondria] → cholate [cytosol]
   Genes: SLC27A5

4511. (No2)
   0.00023148 prot_O14975 [extracellular] + pmet_HMR_1666 [mitochondria] → cholate [cytosol]
   Genes: SLC27A2

4512. (No1)
   NADH [mitochondria] + NADP+ [mitochondria] + H+ [inner mitochondria] + 3.4e-06 prot_Q13423 [extracellular] → H+ [mitochondria] + NAD+ [mitochondria] + NADPH [mitochondria]
   Genes: NNT

4513. (No1)
   ATP [cytosol] + bile-PC pool [cytosol] + H2O [cytosol] + 9.4162e-05 prot_P21439 [extracellular] → ADP [cytosol] + bile-PC pool [extracellular] + Pi [cytosol]
   Genes: ABCB4

4514. (arm)
   ATP [cytosol] + H2O [cytosol] + K+ [extracellular] + Na+ [cytosol] → pmet_HMR_5295 [cytosol]
   Genes: (ATP1B4 and FXYD2 and ATP1A1) or (ATP1A2 and ATP1B4 and FXYD2) or (ATP1A2 and FXYD2 and ATP1B1) or (ATP1A2 and ATP1B2 and FXYD2) or (ATP1A2 and ATP1B3 and FXYD2) or (ATP1B4 and ATP1A3 and FXYD2) or (ATP1A3 and FXYD2 and ATP1B1) or (ATP1A3 and ATP1B2 and FXYD2) or (ATP1B3 and ATP1A3 and FXYD2) or (ATP1B4 and ATP1A4 and FXYD2) or (ATP1A4 and FXYD2 and ATP1B1) or (ATP1B2 and ATP1A4 and FXYD2) or (ATP1B3 and ATP1A4 and FXYD2) or (FXYD2 and ATP1B1 and ATP1A1) or (ATP1B2 and FXYD2 and ATP1A1) or (ATP1B3 and FXYD2 and ATP1A1)

4515. (No1)
   pmet_HMR_5295 [cytosol] + 9.2593e-05 prot_P05023 [extracellular] + 9.2593e-05 prot_P54710 [extracellular] + 9.2593e-05 prot_Q9UN42 [extracellular] → ADP [cytosol] + K+ [cytosol] + Na+ [extracellular] + Pi [cytosol]
   Genes: ATP1B4 and FXYD2 and ATP1A1

4516. (No2)
   pmet_HMR_5295 [cytosol] + 9.2593e-05 prot_P54710 [extracellular] + 9.2593e-05 prot_Q9UN42 [extracellular] + 9.2593e-05 prot_P50993 [extracellular] → ADP [cytosol] + K+ [cytosol] + Na+ [extracellular] + Pi [cytosol]
   Genes: ATP1A2 and ATP1B4 and FXYD2

4517. (No3)
   pmet_HMR_5295 [cytosol] + 9.2593e-05 prot_P54710 [extracellular] + 9.2593e-05 prot_P50993 [extracellular] + 9.2593e-05 prot_P05026 [extracellular] → ADP [cytosol] + K+ [cytosol] + Na+ [extracellular] + Pi [cytosol]
   Genes: ATP1A2 and FXYD2 and ATP1B1

4518. (No4)
   pmet_HMR_5295 [cytosol] + 9.2593e-05 prot_P54710 [extracellular] + 9.2593e-05 prot_P50993 [extracellular] + 9.2593e-05 prot_P14415 [extracellular] → ADP [cytosol] + K+ [cytosol] + Na+ [extracellular] + Pi [cytosol]
   Genes: ATP1A2 and ATP1B2 and FXYD2

4519. (No5)
   pmet_HMR_5295 [cytosol] + 9.2593e-05 prot_P54710 [extracellular] + 9.2593e-05 prot_P50993 [extracellular] + 9.2593e-05 prot_P54709 [extracellular] → ADP [cytosol] + K+ [cytosol] + Na+ [extracellular] + Pi [cytosol]
   Genes: ATP1A2 and ATP1B3 and FXYD2

4520. (No6)
   pmet_HMR_5295 [cytosol] + 9.2593e-05 prot_P54710 [extracellular] + 9.2593e-05 prot_Q9UN42 [extracellular] + 9.2593e-05 prot_P13637 [extracellular] → ADP [cytosol] + K+ [cytosol] + Na+ [extracellular] + Pi [cytosol]
   Genes: ATP1B4 and ATP1A3 and FXYD2

4521. (No7)
   pmet_HMR_5295 [cytosol] + 9.2593e-05 prot_P54710 [extracellular] + 9.2593e-05 prot_P05026 [extracellular] + 9.2593e-05 prot_P13637 [extracellular] → ADP [cytosol] + K+ [cytosol] + Na+ [extracellular] + Pi [cytosol]
   Genes: ATP1A3 and FXYD2 and ATP1B1

4522. (No8)
   pmet_HMR_5295 [cytosol] + 9.2593e-05 prot_P54710 [extracellular] + 9.2593e-05 prot_P14415 [extracellular] + 9.2593e-05 prot_P13637 [extracellular] → ADP [cytosol] + K+ [cytosol] + Na+ [extracellular] + Pi [cytosol]
   Genes: ATP1A3 and ATP1B2 and FXYD2

4523. (No9)
   pmet_HMR_5295 [cytosol] + 9.2593e-05 prot_P54710 [extracellular] + 9.2593e-05 prot_P54709 [extracellular] + 9.2593e-05 prot_P13637 [extracellular] → ADP [cytosol] + K+ [cytosol] + Na+ [extracellular] + Pi [cytosol]
   Genes: ATP1B3 and ATP1A3 and FXYD2

4524. (No10)
   pmet_HMR_5295 [cytosol] + 9.2593e-05 prot_P54710 [extracellular] + 9.2593e-05 prot_Q9UN42 [extracellular] + 9.2593e-05 prot_Q13733 [extracellular] → ADP [cytosol] + K+ [cytosol] + Na+ [extracellular] + Pi [cytosol]
   Genes: ATP1B4 and ATP1A4 and FXYD2

4525. (No11)
   pmet_HMR_5295 [cytosol] + 9.2593e-05 prot_P54710 [extracellular] + 9.2593e-05 prot_P05026 [extracellular] + 9.2593e-05 prot_Q13733 [extracellular] → ADP [cytosol] + K+ [cytosol] + Na+ [extracellular] + Pi [cytosol]
   Genes: ATP1A4 and FXYD2 and ATP1B1

4526. (No12)
   pmet_HMR_5295 [cytosol] + 9.2593e-05 prot_P54710 [extracellular] + 9.2593e-05 prot_P14415 [extracellular] + 9.2593e-05 prot_Q13733 [extracellular] → ADP [cytosol] + K+ [cytosol] + Na+ [extracellular] + Pi [cytosol]
   Genes: ATP1B2 and ATP1A4 and FXYD2

4527. (No13)
   pmet_HMR_5295 [cytosol] + 9.2593e-05 prot_P54710 [extracellular] + 9.2593e-05 prot_P54709 [extracellular] + 9.2593e-05 prot_Q13733 [extracellular] → ADP [cytosol] + K+ [cytosol] + Na+ [extracellular] + Pi [cytosol]
   Genes: ATP1B3 and ATP1A4 and FXYD2

4528. (No14)
   pmet_HMR_5295 [cytosol] + 9.2593e-05 prot_P05023 [extracellular] + 9.2593e-05 prot_P54710 [extracellular] + 9.2593e-05 prot_P05026 [extracellular] → ADP [cytosol] + K+ [cytosol] + Na+ [extracellular] + Pi [cytosol]
   Genes: FXYD2 and ATP1B1 and ATP1A1

4529. (No15)
   pmet_HMR_5295 [cytosol] + 9.2593e-05 prot_P05023 [extracellular] + 9.2593e-05 prot_P54710 [extracellular] + 9.2593e-05 prot_P14415 [extracellular] → ADP [cytosol] + K+ [cytosol] + Na+ [extracellular] + Pi [cytosol]
   Genes: ATP1B2 and FXYD2 and ATP1A1

4530. (No16)
   pmet_HMR_5295 [cytosol] + 9.2593e-05 prot_P05023 [extracellular] + 9.2593e-05 prot_P54710 [extracellular] + 9.2593e-05 prot_P54709 [extracellular] → ADP [cytosol] + K+ [cytosol] + Na+ [extracellular] + Pi [cytosol]
   Genes: ATP1B3 and FXYD2 and ATP1A1

4531. (arm)
   ATP [cytosol] + H2O [cytosol] + 2 K+ [extracellular] + 3 Na+ [cytosol] → pmet_HMR_5429 [cytosol]
   Genes: (ATP1B4 and FXYD2 and ATP1A1) or (ATP1A2 and ATP1B4 and FXYD2) or (ATP1A2 and FXYD2 and ATP1B1) or (ATP1A2 and ATP1B2 and FXYD2) or (ATP1A2 and ATP1B3 and FXYD2) or (ATP1B4 and ATP1A3 and FXYD2) or (ATP1A3 and FXYD2 and ATP1B1) or (ATP1A3 and ATP1B2 and FXYD2) or (ATP1B3 and ATP1A3 and FXYD2) or (ATP1B4 and ATP1A4 and FXYD2) or (ATP1A4 and FXYD2 and ATP1B1) or (ATP1B2 and ATP1A4 and FXYD2) or (ATP1B3 and ATP1A4 and FXYD2) or (FXYD2 and ATP1B1 and ATP1A1) or (ATP1B2 and FXYD2 and ATP1A1) or (ATP1B3 and FXYD2 and ATP1A1)

4532. (No1)
   0.00018519 prot_P05023 [extracellular] + 0.00018519 prot_P54710 [extracellular] + 0.00018519 prot_Q9UN42 [extracellular] + pmet_HMR_5429 [cytosol] → ADP [cytosol] + 2 K+ [cytosol] + 3 Na+ [extracellular] + Pi [cytosol]
   Genes: ATP1B4 and FXYD2 and ATP1A1

4533. (No2)
   0.00018519 prot_P54710 [extracellular] + 0.00018519 prot_Q9UN42 [extracellular] + 0.00018519 prot_P50993 [extracellular] + pmet_HMR_5429 [cytosol] → ADP [cytosol] + 2 K+ [cytosol] + 3 Na+ [extracellular] + Pi [cytosol]
   Genes: ATP1A2 and ATP1B4 and FXYD2

4534. (No3)
   0.00018519 prot_P54710 [extracellular] + 0.00018519 prot_P50993 [extracellular] + 0.00018519 prot_P05026 [extracellular] + pmet_HMR_5429 [cytosol] → ADP [cytosol] + 2 K+ [cytosol] + 3 Na+ [extracellular] + Pi [cytosol]
   Genes: ATP1A2 and FXYD2 and ATP1B1

4535. (No4)
   0.00018519 prot_P54710 [extracellular] + 0.00018519 prot_P50993 [extracellular] + 0.00018519 prot_P14415 [extracellular] + pmet_HMR_5429 [cytosol] → ADP [cytosol] + 2 K+ [cytosol] + 3 Na+ [extracellular] + Pi [cytosol]
   Genes: ATP1A2 and ATP1B2 and FXYD2

4536. (No5)
   0.00018519 prot_P54710 [extracellular] + 0.00018519 prot_P50993 [extracellular] + 0.00018519 prot_P54709 [extracellular] + pmet_HMR_5429 [cytosol] → ADP [cytosol] + 2 K+ [cytosol] + 3 Na+ [extracellular] + Pi [cytosol]
   Genes: ATP1A2 and ATP1B3 and FXYD2

4537. (No6)
   0.00018519 prot_P54710 [extracellular] + 0.00018519 prot_Q9UN42 [extracellular] + 0.00018519 prot_P13637 [extracellular] + pmet_HMR_5429 [cytosol] → ADP [cytosol] + 2 K+ [cytosol] + 3 Na+ [extracellular] + Pi [cytosol]
   Genes: ATP1B4 and ATP1A3 and FXYD2

4538. (No7)
   0.00018519 prot_P54710 [extracellular] + 0.00018519 prot_P05026 [extracellular] + 0.00018519 prot_P13637 [extracellular] + pmet_HMR_5429 [cytosol] → ADP [cytosol] + 2 K+ [cytosol] + 3 Na+ [extracellular] + Pi [cytosol]
   Genes: ATP1A3 and FXYD2 and ATP1B1

4539. (No8)
   0.00018519 prot_P54710 [extracellular] + 0.00018519 prot_P14415 [extracellular] + 0.00018519 prot_P13637 [extracellular] + pmet_HMR_5429 [cytosol] → ADP [cytosol] + 2 K+ [cytosol] + 3 Na+ [extracellular] + Pi [cytosol]
   Genes: ATP1A3 and ATP1B2 and FXYD2

4540. (No9)
   0.00018519 prot_P54710 [extracellular] + 0.00018519 prot_P54709 [extracellular] + 0.00018519 prot_P13637 [extracellular] + pmet_HMR_5429 [cytosol] → ADP [cytosol] + 2 K+ [cytosol] + 3 Na+ [extracellular] + Pi [cytosol]
   Genes: ATP1B3 and ATP1A3 and FXYD2

4541. (No10)
   0.00018519 prot_P54710 [extracellular] + 0.00018519 prot_Q9UN42 [extracellular] + 0.00018519 prot_Q13733 [extracellular] + pmet_HMR_5429 [cytosol] → ADP [cytosol] + 2 K+ [cytosol] + 3 Na+ [extracellular] + Pi [cytosol]
   Genes: ATP1B4 and ATP1A4 and FXYD2

4542. (No11)
   0.00018519 prot_P54710 [extracellular] + 0.00018519 prot_P05026 [extracellular] + 0.00018519 prot_Q13733 [extracellular] + pmet_HMR_5429 [cytosol] → ADP [cytosol] + 2 K+ [cytosol] + 3 Na+ [extracellular] + Pi [cytosol]
   Genes: ATP1A4 and FXYD2 and ATP1B1

4543. (No12)
   0.00018519 prot_P54710 [extracellular] + 0.00018519 prot_P14415 [extracellular] + 0.00018519 prot_Q13733 [extracellular] + pmet_HMR_5429 [cytosol] → ADP [cytosol] + 2 K+ [cytosol] + 3 Na+ [extracellular] + Pi [cytosol]
   Genes: ATP1B2 and ATP1A4 and FXYD2

4544. (No13)
   0.00018519 prot_P54710 [extracellular] + 0.00018519 prot_P54709 [extracellular] + 0.00018519 prot_Q13733 [extracellular] + pmet_HMR_5429 [cytosol] → ADP [cytosol] + 2 K+ [cytosol] + 3 Na+ [extracellular] + Pi [cytosol]
   Genes: ATP1B3 and ATP1A4 and FXYD2

4545. (No14)
   0.00018519 prot_P05023 [extracellular] + 0.00018519 prot_P54710 [extracellular] + 0.00018519 prot_P05026 [extracellular] + pmet_HMR_5429 [cytosol] → ADP [cytosol] + 2 K+ [cytosol] + 3 Na+ [extracellular] + Pi [cytosol]
   Genes: FXYD2 and ATP1B1 and ATP1A1

4546. (No15)
   0.00018519 prot_P05023 [extracellular] + 0.00018519 prot_P54710 [extracellular] + 0.00018519 prot_P14415 [extracellular] + pmet_HMR_5429 [cytosol] → ADP [cytosol] + 2 K+ [cytosol] + 3 Na+ [extracellular] + Pi [cytosol]
   Genes: ATP1B2 and FXYD2 and ATP1A1

4547. (No16)
   0.00018519 prot_P05023 [extracellular] + 0.00018519 prot_P54710 [extracellular] + 0.00018519 prot_P54709 [extracellular] + pmet_HMR_5429 [cytosol] → ADP [cytosol] + 2 K+ [cytosol] + 3 Na+ [extracellular] + Pi [cytosol]
   Genes: ATP1B3 and FXYD2 and ATP1A1

4548. (arm)
   FAD → pmet_HMR_6512  (cytosol)
   Genes: MTREX or PHPT1 or MTMR1 or PLPP1 or TRNT1 or MTMR2 or SGPP1 or MTMR6 or PLPP2 or PLPP3 or SGPP2 or ENSG00000285281

4549. (No1)
   pmet_HMR_6512 [cytosol] + 1.2513e-05 prot_P42285 [extracellular] → FAD [extracellular]
   Genes: MTREX

4550. (No2)
   1.5432e-05 prot_Q9NRX4 [extracellular] + pmet_HMR_6512 [cytosol] → FAD [extracellular]
   Genes: PHPT1

4551. (No3)
   2.8607e-07 prot_Q13613 [extracellular] + pmet_HMR_6512 [cytosol] → FAD [extracellular]
   Genes: MTMR1

4552. (No4)
   7.8468e-07 prot_O14494 [extracellular] + pmet_HMR_6512 [cytosol] → FAD [extracellular]
   Genes: PLPP1

4553. (No5)
   pmet_HMR_6512 [cytosol] + 0.0030864 prot_Q96Q11 [extracellular] → FAD [extracellular]
   Genes: TRNT1

4554. (No6)
   2.8607e-07 prot_Q13614 [extracellular] + pmet_HMR_6512 [cytosol] → FAD [extracellular]
   Genes: MTMR2

4555. (No7)
   2.8607e-07 prot_Q9BX95 [extracellular] + pmet_HMR_6512 [cytosol] → FAD [extracellular]
   Genes: SGPP1

4556. (No8)
   2.8607e-07 prot_Q9Y217 [extracellular] + pmet_HMR_6512 [cytosol] → FAD [extracellular]
   Genes: MTMR6

4557. (No9)
   7.8468e-07 prot_O43688 [extracellular] + pmet_HMR_6512 [cytosol] → FAD [extracellular]
   Genes: PLPP2

4558. (No10)
   7.8468e-07 prot_O14495 [extracellular] + pmet_HMR_6512 [cytosol] → FAD [extracellular]
   Genes: PLPP3

4559. (No11)
   2.8607e-07 prot_Q8IWX5 [extracellular] + pmet_HMR_6512 [cytosol] → FAD [extracellular]
   Genes: SGPP2

4560. (arm)
   ATP [cytosol] + H2O [cytosol] + K+ [extracellular] → pmet_HMR_8892 [cytosol]
   Genes: (ATP4A and ATP4B) or (ATP12A and ATP4B)

4561. (No1)
   pmet_HMR_8892 [cytosol] + 0.00021157 prot_P20648 [extracellular] + 0.00021157 prot_P51164 [extracellular] → ADP [cytosol] + K+ [cytosol] + Pi [cytosol]
   Genes: ATP4A and ATP4B

4562. (No2)
   pmet_HMR_8892 [cytosol] + 0.00021157 prot_P51164 [extracellular] + 0.00021157 prot_P54707 [extracellular] → ADP [cytosol] + K+ [cytosol] + Pi [cytosol]
   Genes: ATP12A and ATP4B

4563. (arm)
   Fe3+ → pmet_HMR_9196  (extracellular)
   Genes: HEPH or SLC40A1

4564. (No1)
   pmet_HMR_9196 [extracellular] + 3.858e-09 prot_Q9BQS7 [extracellular] → Fe3+ [cytosol]
   Genes: HEPH

4565. (No2)
   pmet_HMR_9196 [extracellular] + 3.858e-09 prot_Q9NP59 [extracellular] → Fe3+ [cytosol]
   Genes: SLC40A1

4566. (arm)
   GDP [cytosol] + GTP [mitochondria] → pmet_HMR_4843 [cytosol]
   Genes: ALDH3A1 or ALDH3B2 or ALDH1A3

4567. (No1)
   5.2411e-06 prot_P30838 [extracellular] + pmet_HMR_4843 [cytosol] → GDP [mitochondria] + GTP [cytosol]
   Genes: ALDH3A1

4568. (No2)
   5.2411e-06 prot_P48448 [extracellular] + pmet_HMR_4843 [cytosol] → GDP [mitochondria] + GTP [cytosol]
   Genes: ALDH3B2

4569. (No3)
   5.2411e-06 prot_P47895 [extracellular] + pmet_HMR_4843 [cytosol] → GDP [mitochondria] + GTP [cytosol]
   Genes: ALDH1A3

4570. (No1)
   L-3-amino-isobutanoate [mitochondria] + 9.5238e-06 prot_P80404 [extracellular] → L-3-amino-isobutanoate [cytosol]
   Genes: ABAT

4571. HMR_8090
   L-3-amino-isobutanoate [cytosol] → L-3-amino-isobutanoate [extracellular]

4572. 3-Amino-Isobutyrate Transport, Sodium Symport
   L-3-amino-isobutanoate [extracellular] + 2 Na+ [extracellular] → L-3-amino-isobutanoate [cytosol] + 2 Na+ [cytosol]

4573. 3-Amino-Isobutyrate Transport, Sodium Symport (reversible)
   L-3-amino-isobutanoate [cytosol] + 2 Na+ [cytosol] → L-3-amino-isobutanoate [extracellular] + 2 Na+ [extracellular]

4574. 3-Amino-Isobutyrate Transport, Proton Symport
   H+ [extracellular] + L-3-amino-isobutanoate [extracellular] → H+ [cytosol] + L-3-amino-isobutanoate [cytosol]

4575. 3-Amino-Isobutyrate Transport, Proton Symport (reversible)
   H+ [cytosol] + L-3-amino-isobutanoate [cytosol] → H+ [extracellular] + L-3-amino-isobutanoate [extracellular]

4576. (No1)
   cob(II)alamin [cytosol] + 1.1574e-06 prot_Q8IVH4 [extracellular] → cob(II)alamin [mitochondria]
   Genes: ENSG00000151611

4577. (arm)
   (13Z)-eicosenoyl-CoA + ATP + H2O → pmet_HMR_3017  (cytosol)
   Genes: IDH3G or PDZD4 or ABCD1 or SLC6A8 or PNCK or DUSP9 or SSR4 or SRPK3 or BCAP31 or PLXNB3 or L1CAM

4578. (No1)
   2.8058e-05 prot_P51553 [extracellular] + pmet_HMR_3017 [cytosol] → (13Z)-eicosenoyl-CoA [peroxisome] + ADP [cytosol] + Pi [cytosol]
   Genes: IDH3G

4579. (No2)
   2.8058e-05 prot_Q76G19 [extracellular] + pmet_HMR_3017 [cytosol] → (13Z)-eicosenoyl-CoA [peroxisome] + ADP [cytosol] + Pi [cytosol]
   Genes: PDZD4

4580. (No3)
   2.8058e-05 prot_P33897 [extracellular] + pmet_HMR_3017 [cytosol] → (13Z)-eicosenoyl-CoA [peroxisome] + ADP [cytosol] + Pi [cytosol]
   Genes: ABCD1

4581. (No4)
   2.8058e-05 prot_P48029 [extracellular] + pmet_HMR_3017 [cytosol] → (13Z)-eicosenoyl-CoA [peroxisome] + ADP [cytosol] + Pi [cytosol]
   Genes: SLC6A8

4582. (No5)
   2.8058e-05 prot_Q6P2M8 [extracellular] + pmet_HMR_3017 [cytosol] → (13Z)-eicosenoyl-CoA [peroxisome] + ADP [cytosol] + Pi [cytosol]
   Genes: PNCK

4583. (No6)
   1.0767e-06 prot_Q99956 [extracellular] + pmet_HMR_3017 [cytosol] → (13Z)-eicosenoyl-CoA [peroxisome] + ADP [cytosol] + Pi [cytosol]
   Genes: DUSP9

4584. (No7)
   2.8058e-05 prot_P51571 [extracellular] + pmet_HMR_3017 [cytosol] → (13Z)-eicosenoyl-CoA [peroxisome] + ADP [cytosol] + Pi [cytosol]
   Genes: SSR4

4585. (No8)
   1.7361 prot_Q9UPE1 [extracellular] + pmet_HMR_3017 [cytosol] → (13Z)-eicosenoyl-CoA [peroxisome] + ADP [cytosol] + Pi [cytosol]
   Genes: SRPK3

4586. (No9)
   2.8058e-05 prot_P51572 [extracellular] + pmet_HMR_3017 [cytosol] → (13Z)-eicosenoyl-CoA [peroxisome] + ADP [cytosol] + Pi [cytosol]
   Genes: BCAP31

4587. (No10)
   2.8058e-05 prot_Q9ULL4 [extracellular] + pmet_HMR_3017 [cytosol] → (13Z)-eicosenoyl-CoA [peroxisome] + ADP [cytosol] + Pi [cytosol]
   Genes: PLXNB3

4588. (No11)
   2.8058e-05 prot_P32004 [extracellular] + pmet_HMR_3017 [cytosol] → (13Z)-eicosenoyl-CoA [peroxisome] + ADP [cytosol] + Pi [cytosol]
   Genes: L1CAM

4589. (arm)
   ADP [cytosol] + ATP [peroxisome] → pmet_HMR_4908 [cytosol]
   Genes: NME1-NME2 or NME3 or NME4 or NME5 or NME7 or AK9 or NME6 or NME1 or NME2

4590. (No1)
   1.0522e-06 prot_Q13232 [extracellular] + pmet_HMR_4908 [cytosol] → ADP [peroxisome] + ATP [cytosol]
   Genes: NME3

4591. (No2)
   1.0522e-06 prot_O00746 [extracellular] + pmet_HMR_4908 [cytosol] → ADP [peroxisome] + ATP [cytosol]
   Genes: NME4

4592. (No3)
   1.0522e-06 prot_P56597 [extracellular] + pmet_HMR_4908 [cytosol] → ADP [peroxisome] + ATP [cytosol]
   Genes: NME5

4593. (No4)
   1.0522e-06 prot_Q9Y5B8 [extracellular] + pmet_HMR_4908 [cytosol] → ADP [peroxisome] + ATP [cytosol]
   Genes: NME7

4594. (No5)
   1.0522e-06 prot_Q5TCS8 [extracellular] + pmet_HMR_4908 [cytosol] → ADP [peroxisome] + ATP [cytosol]
   Genes: AK9

4595. (No6)
   1.0522e-06 prot_O75414 [extracellular] + pmet_HMR_4908 [cytosol] → ADP [peroxisome] + ATP [cytosol]
   Genes: NME6

4596. (No7)
   1.0522e-06 prot_P15531 [extracellular] + pmet_HMR_4908 [cytosol] → ADP [peroxisome] + ATP [cytosol]
   Genes: NME1

4597. (No8)
   1.0522e-06 prot_P22392 [extracellular] + pmet_HMR_4908 [cytosol] → ADP [peroxisome] + ATP [cytosol]
   Genes: NME2

4598. (arm)
   ADP [lysosome] + ATP [cytosol] → pmet_HMR_4907 [lysosome]
   Genes: NME1-NME2 or NME3 or NME4 or NME5 or NME7 or AK9 or NME6 or NME1 or NME2

4599. (No1)
   1.0522e-06 prot_Q13232 [extracellular] + pmet_HMR_4907 [lysosome] → ADP [cytosol] + ATP [lysosome]
   Genes: NME3

4600. (No2)
   1.0522e-06 prot_O00746 [extracellular] + pmet_HMR_4907 [lysosome] → ADP [cytosol] + ATP [lysosome]
   Genes: NME4

4601. (No3)
   1.0522e-06 prot_P56597 [extracellular] + pmet_HMR_4907 [lysosome] → ADP [cytosol] + ATP [lysosome]
   Genes: NME5

4602. (No4)
   1.0522e-06 prot_Q9Y5B8 [extracellular] + pmet_HMR_4907 [lysosome] → ADP [cytosol] + ATP [lysosome]
   Genes: NME7

4603. (No5)
   1.0522e-06 prot_Q5TCS8 [extracellular] + pmet_HMR_4907 [lysosome] → ADP [cytosol] + ATP [lysosome]
   Genes: AK9

4604. (No6)
   1.0522e-06 prot_O75414 [extracellular] + pmet_HMR_4907 [lysosome] → ADP [cytosol] + ATP [lysosome]
   Genes: NME6

4605. (No7)
   1.0522e-06 prot_P15531 [extracellular] + pmet_HMR_4907 [lysosome] → ADP [cytosol] + ATP [lysosome]
   Genes: NME1

4606. (No8)
   1.0522e-06 prot_P22392 [extracellular] + pmet_HMR_4907 [lysosome] → ADP [cytosol] + ATP [lysosome]
   Genes: NME2

4607. (No1)
   stearidonic acid [lysosome] + 0.00017815 prot_Q9Y2P5 [extracellular] → stearidonic acid [cytosol]
   Genes: SLC27A5

4608. (arm)
   ADP [endoplasmic reticulum] + ATP [cytosol] → pmet_HMR_4906 [endoplasmic reticulum]
   Genes: NME1-NME2 or NME3 or NME4 or NME5 or NME7 or AK9 or NME6 or NME1 or NME2

4609. (No1)
   1.0522e-06 prot_Q13232 [extracellular] + pmet_HMR_4906 [endoplasmic reticulum] → ADP [cytosol] + ATP [endoplasmic reticulum]
   Genes: NME3

4610. (No2)
   1.0522e-06 prot_O00746 [extracellular] + pmet_HMR_4906 [endoplasmic reticulum] → ADP [cytosol] + ATP [endoplasmic reticulum]
   Genes: NME4

4611. (No3)
   1.0522e-06 prot_P56597 [extracellular] + pmet_HMR_4906 [endoplasmic reticulum] → ADP [cytosol] + ATP [endoplasmic reticulum]
   Genes: NME5

4612. (No4)
   1.0522e-06 prot_Q9Y5B8 [extracellular] + pmet_HMR_4906 [endoplasmic reticulum] → ADP [cytosol] + ATP [endoplasmic reticulum]
   Genes: NME7

4613. (No5)
   1.0522e-06 prot_Q5TCS8 [extracellular] + pmet_HMR_4906 [endoplasmic reticulum] → ADP [cytosol] + ATP [endoplasmic reticulum]
   Genes: AK9

4614. (No6)
   1.0522e-06 prot_O75414 [extracellular] + pmet_HMR_4906 [endoplasmic reticulum] → ADP [cytosol] + ATP [endoplasmic reticulum]
   Genes: NME6

4615. (No7)
   1.0522e-06 prot_P15531 [extracellular] + pmet_HMR_4906 [endoplasmic reticulum] → ADP [cytosol] + ATP [endoplasmic reticulum]
   Genes: NME1

4616. (No8)
   1.0522e-06 prot_P22392 [extracellular] + pmet_HMR_4906 [endoplasmic reticulum] → ADP [cytosol] + ATP [endoplasmic reticulum]
   Genes: NME2

4617. V-Type ATPase, H+ Transporting, Lysosomal (arm)
   ATP + H2O → pmet_ATPasel  (cytosol)
   Genes: ((ATP6V0A4 and ATP6V0E1 and ATP6V0B and ATP6V0D2 and ATP6V0C) or (ATP6V0E1 and ATP6V0B and ATP6V0D2 and ATP6V0A2 and ATP6V0C) or (ATP6V0A4 and ATP6V0E1 and ATP6V0B and ATP6V0D1 and ATP6V0C) or (ATP6V0A1 and ATP6V0E1 and ATP6V0B and ATP6V0D2 and ATP6V0C) or (ATP6V0A1 and ATP6V0E1 and ATP6V0B and ATP6V0D1 and ATP6V0C) or (TCIRG1 and ATP6V0E1 and ATP6V0B and ATP6V0D1 and ATP6V0C) or (ATP6V0E1 and ATP6V0B and ATP6V0D1 and ATP6V0A2 and ATP6V0C) or (TCIRG1 and ATP6V0E1 and ATP6V0B and ATP6V0D2 and ATP6V0C)) and ((ATP6V1H and ATP6V1D and ATP6V1A and ATP6V1B1 and ATP6V1F and ATP6V1G1 and ATP6V1C2 and ATP6V1E2) or (ATP6V1H and ATP6V1D and ATP6V1A and ATP6V1B1 and ATP6V1F and ATP6V1E1 and ATP6V1G1 and ATP6V1C1) or (ATP6V1H and ATP6V1D and ATP6V1A and ATP6V1B1 and ATP6V1F and ATP6V1E1 and ATP6V1G1 and ATP6V1C2) or (ATP6V1H and ATP6V1D and ATP6V1A and ATP6V1F and ATP6V1E1 and ATP6V1G1 and ATP6V1C2 and ATP6V1B2) or (ATP6V1H and ATP6V1D and ATP6V1A and ATP6V1F and ATP6V1G1 and ATP6V1B2 and ATP6V1C1 and ATP6V1E2) or (ATP6V1H and ATP6V1D and ATP6V1A and ATP6V1B1 and ATP6V1F and ATP6V1G1 and ATP6V1C1 and ATP6V1E2) or (ATP6V1H and ATP6V1D and ATP6V1A and ATP6V1F and ATP6V1G1 and ATP6V1C2 and ATP6V1B2 and ATP6V1E2) or ((ENSG00000206445 or ATP6V1G2 or ENSG00000226850 or ENSG00000227587 or ENSG00000230900 or ENSG00000234668 or ENSG00000234920) and ATP6V1H and ATP6V1D and ATP6V1A and ATP6V1F and ATP6V1B2 and ATP6V1C1 and ATP6V1E2) or ((ENSG00000206445 or ATP6V1G2 or ENSG00000226850 or ENSG00000227587 or ENSG00000230900 or ENSG00000234668 or ENSG00000234920) and ATP6V1H and ATP6V1D and ATP6V1A and ATP6V1F and ATP6V1C2 and ATP6V1B2 and ATP6V1E2) or ((ENSG00000206445 or ATP6V1G2 or ENSG00000226850 or ENSG00000227587 or ENSG00000230900 or ENSG00000234668 or ENSG00000234920) and ATP6V1H and ATP6V1D and ATP6V1A and ATP6V1F and ATP6V1E1 and ATP6V1B2 and ATP6V1C1) or ((ATP6V1G3 or ENSG00000263014) and ATP6V1H and ATP6V1D and ATP6V1A and ATP6V1B1 and ATP6V1F and ATP6V1E1 and ATP6V1C1) or ((ATP6V1G3 or ENSG00000263014) and ATP6V1H and ATP6V1D and ATP6V1A and ATP6V1F and ATP6V1C2 and ATP6V1B2 and ATP6V1E2) or ((ENSG00000206445 or ATP6V1G2 or ENSG00000226850 or ENSG00000227587 or ENSG00000230900 or ENSG00000234668 or ENSG00000234920) and ATP6V1H and ATP6V1D and ATP6V1A and ATP6V1B1 and ATP6V1F and ATP6V1E1 and ATP6V1C2) or ((ENSG00000206445 or ATP6V1G2 or ENSG00000226850 or ENSG00000227587 or ENSG00000230900 or ENSG00000234668 or ENSG00000234920) and ATP6V1H and ATP6V1D and ATP6V1A and ATP6V1B1 and ATP6V1F and ATP6V1C2 and ATP6V1E2) or ((ENSG00000206445 or ATP6V1G2 or ENSG00000226850 or ENSG00000227587 or ENSG00000230900 or ENSG00000234668 or ENSG00000234920) and ATP6V1H and ATP6V1D and ATP6V1A and ATP6V1B1 and ATP6V1F and ATP6V1E1 and ATP6V1C1) or ((ATP6V1G3 or ENSG00000263014) and ATP6V1H and ATP6V1D and ATP6V1A and ATP6V1F and ATP6V1B2 and ATP6V1C1 and ATP6V1E2) or ((ATP6V1G3 or ENSG00000263014) and ATP6V1H and ATP6V1D and ATP6V1A and ATP6V1F and ATP6V1E1 and ATP6V1B2 and ATP6V1C1) or ((ENSG00000206445 or ATP6V1G2 or ENSG00000226850 or ENSG00000227587 or ENSG00000230900 or ENSG00000234668 or ENSG00000234920) and ATP6V1H and ATP6V1D and ATP6V1A and ATP6V1B1 and ATP6V1F and ATP6V1C1 and ATP6V1E2) or ((ATP6V1G3 or ENSG00000263014) and ATP6V1H and ATP6V1D and ATP6V1A and ATP6V1B1 and ATP6V1F and ATP6V1C1 and ATP6V1E2) or ((ATP6V1G3 or ENSG00000263014) and ATP6V1H and ATP6V1D and ATP6V1A and ATP6V1F and ATP6V1E1 and ATP6V1C2 and ATP6V1B2) or ((ENSG00000206445 or ATP6V1G2 or ENSG00000226850 or ENSG00000227587 or ENSG00000230900 or ENSG00000234668 or ENSG00000234920) and ATP6V1H and ATP6V1D and ATP6V1A and ATP6V1F and ATP6V1E1 and ATP6V1C2 and ATP6V1B2) or ((ATP6V1G3 or ENSG00000263014) and ATP6V1H and ATP6V1D and ATP6V1A and ATP6V1B1 and ATP6V1F and ATP6V1E1 and ATP6V1C2) or ((ATP6V1G3 or ENSG00000263014) and ATP6V1H and ATP6V1D and ATP6V1A and ATP6V1B1 and ATP6V1F and ATP6V1C2 and ATP6V1E2) or (ATP6V1H and ATP6V1D and ATP6V1A and ATP6V1F and ATP6V1E1 and ATP6V1G1 and ATP6V1B2 and ATP6V1C1))

4618. V-Type ATPase, H+ Transporting, Lysosomal (No1)
   pmet_ATPasel [cytosol] + 7.1225e-07 prot_O15342 [extracellular] + 7.1225e-07 prot_P27449 [extracellular] + 7.1225e-07 prot_Q8N8Y2 [extracellular] + 7.1225e-07 prot_Q99437 [extracellular] + 7.1225e-07 prot_Q9HBG4 [extracellular] → ADP [cytosol] + H+ [lysosome] + Pi [cytosol]
   Genes: ATP6V0A4 and ATP6V0E1 and ATP6V0B and ATP6V0D2 and ATP6V0C

4619. V-Type ATPase, H+ Transporting, Lysosomal (No2)
   pmet_ATPasel [cytosol] + 7.1225e-07 prot_O15342 [extracellular] + 7.1225e-07 prot_P27449 [extracellular] + 7.1225e-07 prot_Q8N8Y2 [extracellular] + 7.1225e-07 prot_Q99437 [extracellular] + 7.1225e-07 prot_Q9Y487 [extracellular] → ADP [cytosol] + H+ [lysosome] + Pi [cytosol]
   Genes: ATP6V0E1 and ATP6V0B and ATP6V0D2 and ATP6V0A2 and ATP6V0C

4620. V-Type ATPase, H+ Transporting, Lysosomal (No3)
   pmet_ATPasel [cytosol] + 7.1225e-07 prot_O15342 [extracellular] + 7.1225e-07 prot_P27449 [extracellular] + 7.1225e-07 prot_Q99437 [extracellular] + 7.1225e-07 prot_Q9HBG4 [extracellular] + 7.1225e-07 prot_P61421 [extracellular] → ADP [cytosol] + H+ [lysosome] + Pi [cytosol]
   Genes: ATP6V0A4 and ATP6V0E1 and ATP6V0B and ATP6V0D1 and ATP6V0C

4621. V-Type ATPase, H+ Transporting, Lysosomal (No4)
   pmet_ATPasel [cytosol] + 7.1225e-07 prot_O15342 [extracellular] + 7.1225e-07 prot_P27449 [extracellular] + 7.1225e-07 prot_Q8N8Y2 [extracellular] + 7.1225e-07 prot_Q99437 [extracellular] + 7.1225e-07 prot_Q93050 [extracellular] → ADP [cytosol] + H+ [lysosome] + Pi [cytosol]
   Genes: ATP6V0A1 and ATP6V0E1 and ATP6V0B and ATP6V0D2 and ATP6V0C

4622. V-Type ATPase, H+ Transporting, Lysosomal (No5)
   pmet_ATPasel [cytosol] + 7.1225e-07 prot_O15342 [extracellular] + 7.1225e-07 prot_P27449 [extracellular] + 7.1225e-07 prot_Q99437 [extracellular] + 7.1225e-07 prot_P61421 [extracellular] + 7.1225e-07 prot_Q93050 [extracellular] → ADP [cytosol] + H+ [lysosome] + Pi [cytosol]
   Genes: ATP6V0A1 and ATP6V0E1 and ATP6V0B and ATP6V0D1 and ATP6V0C

4623. V-Type ATPase, H+ Transporting, Lysosomal (No6)
   pmet_ATPasel [cytosol] + 7.1225e-07 prot_O15342 [extracellular] + 7.1225e-07 prot_P27449 [extracellular] + 7.1225e-07 prot_Q99437 [extracellular] + 7.1225e-07 prot_P61421 [extracellular] + 7.1225e-07 prot_Q13488 [extracellular] → ADP [cytosol] + H+ [lysosome] + Pi [cytosol]
   Genes: TCIRG1 and ATP6V0E1 and ATP6V0B and ATP6V0D1 and ATP6V0C

4624. V-Type ATPase, H+ Transporting, Lysosomal (No7)
   pmet_ATPasel [cytosol] + 7.1225e-07 prot_O15342 [extracellular] + 7.1225e-07 prot_P27449 [extracellular] + 7.1225e-07 prot_Q99437 [extracellular] + 7.1225e-07 prot_Q9Y487 [extracellular] + 7.1225e-07 prot_P61421 [extracellular] → ADP [cytosol] + H+ [lysosome] + Pi [cytosol]
   Genes: ATP6V0E1 and ATP6V0B and ATP6V0D1 and ATP6V0A2 and ATP6V0C

4625. V-Type ATPase, H+ Transporting, Lysosomal (No8)
   pmet_ATPasel [cytosol] + 7.1225e-07 prot_O15342 [extracellular] + 7.1225e-07 prot_P27449 [extracellular] + 7.1225e-07 prot_Q8N8Y2 [extracellular] + 7.1225e-07 prot_Q99437 [extracellular] + 7.1225e-07 prot_Q13488 [extracellular] + 7.1225e-07 prot_O75348 [extracellular] + 7.1225e-07 prot_P15313 [extracellular] + 7.1225e-07 prot_P38606 [extracellular] + 7.1225e-07 prot_Q16864 [extracellular] + 7.1225e-07 prot_Q8NEY4 [extracellular] + 7.1225e-07 prot_Q96A05 [extracellular] + 7.1225e-07 prot_Q9UI12 [extracellular] + 7.1225e-07 prot_Q9Y5K8 [extracellular] → ADP [cytosol] + H+ [lysosome] + Pi [cytosol]
   Genes: TCIRG1 and ATP6V0E1 and ATP6V0B and ATP6V0D2 and ATP6V0C and ATP6V1H and ATP6V1D and ATP6V1A and ATP6V1B1 and ATP6V1F and ATP6V1G1 and ATP6V1C2 and ATP6V1E2

4626. V-Type ATPase, H+ Transporting, Lysosomal (No9)
   pmet_ATPasel [cytosol] + 7.1225e-07 prot_O75348 [extracellular] + 7.1225e-07 prot_P15313 [extracellular] + 7.1225e-07 prot_P38606 [extracellular] + 7.1225e-07 prot_Q16864 [extracellular] + 7.1225e-07 prot_Q9UI12 [extracellular] + 7.1225e-07 prot_Q9Y5K8 [extracellular] + 7.1225e-07 prot_P21283 [extracellular] + 7.1225e-07 prot_P36543 [extracellular] → ADP [cytosol] + H+ [lysosome] + Pi [cytosol]
   Genes: ATP6V1H and ATP6V1D and ATP6V1A and ATP6V1B1 and ATP6V1F and ATP6V1E1 and ATP6V1G1 and ATP6V1C1

4627. V-Type ATPase, H+ Transporting, Lysosomal (No10)
   pmet_ATPasel [cytosol] + 7.1225e-07 prot_O75348 [extracellular] + 7.1225e-07 prot_P15313 [extracellular] + 7.1225e-07 prot_P38606 [extracellular] + 7.1225e-07 prot_Q16864 [extracellular] + 7.1225e-07 prot_Q8NEY4 [extracellular] + 7.1225e-07 prot_Q9UI12 [extracellular] + 7.1225e-07 prot_Q9Y5K8 [extracellular] + 7.1225e-07 prot_P36543 [extracellular] → ADP [cytosol] + H+ [lysosome] + Pi [cytosol]
   Genes: ATP6V1H and ATP6V1D and ATP6V1A and ATP6V1B1 and ATP6V1F and ATP6V1E1 and ATP6V1G1 and ATP6V1C2

Subsystem: Transport reactions